# Metabolic pathways - Klebsiella michiganensis RC10 (part 4 of 10)
KEGG pathway kmi01100
Organism: Klebsiella michiganensis RC10 (Prokaryotes > Bacteria > Enterobacteria > Klebsiella)
Genes are placed on KEGG's reference pathway by orthology. The organism may not use every step.

## Ornithine biosynthesis, glutamate => ornithine (module M00028, complete in this genome)
3) N-Acetyl-L-glutamate 5-phosphate <=> N-Acetyl-L-glutamate 5-semialdehyde. N-Acetyl-L-glutamate 5-semialdehyde + Orthophosphate + NADP+ <=> N-Acetyl-L-glutamate 5-phosphate + NADPH + H+ (R03443, EC 1.2.1.38). Catalysed by N-acetyl-gamma-glutamyl-phosphate reductase: VW41_00500.
4) N-Acetyl-L-glutamate 5-semialdehyde <=> N-Acetylornithine. N-Acetylornithine + 2-Oxoglutarate <=> N-Acetyl-L-glutamate 5-semialdehyde + L-Glutamate (R02283, EC 2.6.1.11). Catalysed by acetylornithine/N-succinyldiaminopimelate aminotransferase: argD.
5) N-Acetylornithine <=> L-Ornithine. N-Acetylornithine + H2O <=> Acetate + L-Ornithine (R00669, EC 3.5.1.16). Catalysed by acetylornithine deacetylase: VW41_00495, VW41_13925.

## Guanine ribonucleotide biosynthesis, IMP => GDP,GTP (module M00050, complete in this genome)
1) IMP <=> Xanthosine 5'-phosphate. IMP + NAD+ + H2O <=> Xanthosine 5'-phosphate + NADH + H+ (R01130, EC 1.1.1.205). Catalysed by IMP dehydrogenase: VW41_17075.
2) Xanthosine 5'-phosphate <=> GMP. ATP + Xanthosine 5'-phosphate + Ammonia <=> AMP + Diphosphate + GMP (R01230, EC 6.3.5.2). Catalysed by GMP synthase (glutamine-hydrolysing): VW41_10640, guaA (VW41_17070). Alternatively: ATP + Xanthosine 5'-phosphate + L-Glutamine + H2O <=> AMP + Diphosphate + GMP + L-Glutamate (R01231, EC 6.3.5.2). Catalysed by GMP synthase (glutamine-hydrolysing): VW41_10640, guaA.
3) GMP <=> GDP. ATP + GMP <=> ADP + GDP (R00332, EC 2.7.4.8). Catalysed by guanylate kinase: VW41_00140.
4) GDP <=> GTP. ATP + GDP <=> ADP + GTP (R00330, EC 2.7.4.6). Catalysed by nucleoside-diphosphate kinase: VW41_17140.

## Pyrimidine ribonucleotide biosynthesis, UMP => UDP/UTP,CDP/CTP (module M00052, complete in this genome)
1) UMP <=> UDP. ATP + UMP <=> ADP + UDP (R00158, EC 2.7.4.22). Catalysed by uridylate kinase: VW41_03825.
2) UDP <=> UTP. ATP + UDP <=> ADP + UTP (R00156, EC 2.7.4.6). Catalysed by nucleoside-diphosphate kinase: VW41_17140.
3) UTP <=> CTP. ATP + UTP + Ammonia <=> ADP + Orthophosphate + CTP (R00571, EC 6.3.4.2). Catalysed by CTP synthase: pyrG (VW41_19150). Alternatively: ATP + UTP + L-Glutamine + H2O <=> ADP + Orthophosphate + CTP + L-Glutamate (R00573, EC 6.3.4.2). Catalysed by CTP synthase: pyrG.
4) CTP <=> CDP. ATP + CDP <=> ADP + CTP (R00570, EC 2.7.4.6). Catalysed by nucleoside-diphosphate kinase: VW41_17140.

## GABA biosynthesis, prokaryotes, putrescine => GABA (module M00136, complete in this genome)
1) Putrescine <=> gamma-L-Glutamylputrescine. ATP + L-Glutamate + Putrescine <=> ADP + Orthophosphate + gamma-L-Glutamylputrescine (R07414, EC 6.3.1.11). Catalysed by gamma-glutamylputrescine synthase: VW41_06405, VW41_14385.
2) gamma-L-Glutamylputrescine <=> gamma-Glutamyl-gamma-aminobutyraldehyde. gamma-L-Glutamylputrescine + H2O + Oxygen <=> gamma-Glutamyl-gamma-aminobutyraldehyde + Ammonia + Hydrogen peroxide (R07415, EC 1.4.3.-). Catalysed by gamma-glutamylputrescine oxidase: VW41_14405.
3) gamma-Glutamyl-gamma-aminobutyraldehyde <=> 4-(L-gamma-Glutamylamino)butanoate. gamma-Glutamyl-gamma-aminobutyraldehyde + NAD+ + H2O <=> 4-(L-gamma-Glutamylamino)butanoate + NADH + H+ (R07417, EC 1.2.1.99). Catalysed by 4-(gamma-glutamylamino)butanal dehydrogenase: VW41_14400. Alternatively: gamma-Glutamyl-gamma-aminobutyraldehyde + NADP+ + H2O <=> 4-(L-gamma-Glutamylamino)butanoate + NADPH + H+ (R07418, EC 1.2.1.99). Catalysed by 4-(gamma-glutamylamino)butanal dehydrogenase: VW41_14400.
4) 4-(L-gamma-Glutamylamino)butanoate <=> 4-Aminobutanoate. 4-(L-gamma-Glutamylamino)butanoate + H2O <=> 4-Aminobutanoate + L-Glutamate (R07419, EC 3.5.1.94). Catalysed by gamma-glutamyl-gamma-aminobutyrate hydrolase: VW41_14390.

## Glucuronate degradation, glucuronate => pyruvate + glyceraldehyde-3P (module M00061, complete in this genome)
1) D-Glucuronate <=> D-Fructuronate (R01482, EC 5.3.1.12). Catalysed by glucuronate isomerase: VW41_02360.
2) D-Fructuronate <=> D-Mannonate. D-Mannonate + NAD+ <=> D-Fructuronate + NADH + H+ (R02454, EC 1.1.1.57). Catalysed by fructuronate reductase: VW41_10445.
3) D-Mannonate <=> 2-Dehydro-3-deoxy-D-gluconate. D-Mannonate <=> 2-Dehydro-3-deoxy-D-gluconate + H2O (R05606, EC 4.2.1.8). Catalysed by mannonate dehydratase: VW41_02570; mannonate dehydratase: VW41_10430, VW41_16840.
4) 2-Dehydro-3-deoxy-D-gluconate <=> 2-Dehydro-3-deoxy-6-phospho-D-gluconate. ATP + 2-Dehydro-3-deoxy-D-gluconate <=> ADP + 2-Dehydro-3-deoxy-6-phospho-D-gluconate (R01541, EC 2.7.1.45). Catalysed by 2-dehydro-3-deoxygluconokinase: VW41_23045, VW41_23230.
5) 2-Dehydro-3-deoxy-6-phospho-D-gluconate <=> Pyruvate + D-Glyceraldehyde 3-phosphate. 2-Dehydro-3-deoxy-6-phospho-D-gluconate <=> D-Glyceraldehyde 3-phosphate + Pyruvate (R05605, EC 4.1.2.14). Catalysed by 2-dehydro-3-deoxyphosphogluconate aldolase / (4S)-4-hydroxy-2-oxoglutarate aldolase: VW41_13235.

## ADP-LDmanHep biosynthesis, sedoheptulose-7P => ADP-LDmanHep (module M00064, complete in this genome)
1) Sedoheptulose 7-phosphate <=> D-glycero-beta-D-manno-Heptose 7-phosphate (R05645, EC 5.3.1.28). Catalysed by D-sedoheptulose 7-phosphate isomerase: gmhA (VW41_04130).
2) D-glycero-beta-D-manno-Heptose 7-phosphate <=> D-glycero-beta-D-manno-Heptose 1,7-bisphosphate. ATP + D-glycero-beta-D-manno-Heptose 7-phosphate <=> ADP + D-glycero-beta-D-manno-Heptose 1,7-bisphosphate (R05646, EC 2.7.1.167). Catalysed by D-beta-D-heptose 7-phosphate kinase / D-beta-D-heptose 1-phosphate adenosyltransferase: VW41_02825.
3) D-glycero-beta-D-manno-Heptose 1,7-bisphosphate <=> D-glycero-beta-D-manno-Heptose 1-phosphate. D-glycero-beta-D-manno-Heptose 1,7-bisphosphate + H2O <=> D-glycero-beta-D-manno-Heptose 1-phosphate + Orthophosphate (R05647, EC 3.1.3.82). Catalysed by D-glycero-D-manno-heptose 1,7-bisphosphate phosphatase: VW41_03975.
4) D-glycero-beta-D-manno-Heptose 1-phosphate <=> ADP-D-glycero-beta-D-manno-heptose. ATP + D-glycero-beta-D-manno-Heptose 1-phosphate <=> Diphosphate + ADP-D-glycero-beta-D-manno-heptose (R05644, EC 2.7.7.70). Catalysed by D-beta-D-heptose 7-phosphate kinase / D-beta-D-heptose 1-phosphate adenosyltransferase: VW41_02825.
5) ADP-D-glycero-beta-D-manno-heptose <=> ADP-L-glycero-beta-D-manno-heptose (R05176, EC 5.1.3.20). Catalysed by ADP-L-glycero-D-manno-heptose 6-epimerase: rfaD (VW41_00260).

## Histidine degradation, histidine => N-formiminoglutamate => glutamate (module M00045, complete in this genome)
1) L-Histidine <=> Urocanate. L-Histidine <=> Urocanate + Ammonia (R01168, EC 4.3.1.3). Catalysed by histidine ammonia-lyase: VW41_08900, VW41_12785.
2) Urocanate <=> 4-Imidazolone-5-propanoate. 4-Imidazolone-5-propanoate <=> Urocanate + H2O (R02914, EC 4.2.1.49). Catalysed by urocanate hydratase: VW41_12810.
3) 4-Imidazolone-5-propanoate <=> N-Formimino-L-glutamate. 4-Imidazolone-5-propanoate + H2O <=> N-Formimino-L-glutamate (R02288, EC 3.5.2.7). Catalysed by imidazolonepropionase: VW41_12815.
4) N-Formimino-L-glutamate <=> N-Formyl-L-glutamate. N-Formimino-L-glutamate + H2O <=> N-Formyl-L-glutamate + Ammonia (R02286, EC 3.5.3.13). Catalysed by formimidoylglutamate deiminase: VW41_12755.
5) N-Formyl-L-glutamate <=> L-Glutamate. N-Formyl-L-glutamate + H2O <=> Formate + L-Glutamate (R00525, EC 3.5.1.68). Catalysed by N-formylglutamate deformylase: VW41_12820.

## NAD biosynthesis, aspartate => quinolinate => NAD (module M00115, complete in this genome)
1) L-Aspartate <=> Iminoaspartate. L-Aspartate + Oxygen <=> Iminoaspartate + Hydrogen peroxide (R00481, EC 1.4.3.16). Catalysed by L-aspartate oxidase: VW41_17570.
2) Iminoaspartate <=> Quinolinate. Quinolinate + 2 H2O + Orthophosphate <=> Iminoaspartate + Glycerone phosphate (R04292, EC 2.5.1.72). Catalysed by quinolinate synthase: VW41_06080.
3) Quinolinate <=> Nicotinate D-ribonucleotide. Nicotinate D-ribonucleotide + Diphosphate + CO2 <=> Quinolinate + 5-Phospho-alpha-D-ribose 1-diphosphate (R03348, EC 2.4.2.19). Catalysed by nicotinate-nucleotide pyrophosphorylase (carboxylating): VW41_03585.
4) Nicotinate D-ribonucleotide <=> Deamino-NAD+. ATP + Nicotinate D-ribonucleotide <=> Diphosphate + Deamino-NAD+ (R03005, EC 2.7.7.1, 2.7.7.18). Catalysed by nicotinate-nucleotide adenylyltransferase: VW41_05720; HTH-type transcriptional regulator, transcriptional repressor of NAD biosynthesis genes: VW41_03030.
5) Deamino-NAD+ <=> NAD+. ATP + Deamino-NAD+ + Ammonia <=> AMP + Diphosphate + NAD+ (R00189, EC 6.3.1.5). Catalysed by NAD+ synthase: nadE (VW41_08920).

## Pantothenate biosynthesis, valine/L-aspartate => pantothenate (module M00119, complete in this genome)
1) L-Valine <=> 3-Methyl-2-oxobutanoic acid. Reaction R01214 (VW41_18030), as in step 5 of module M00019.
2) 3-Methyl-2-oxobutanoic acid <=> 2-Dehydropantoate. 5,10-Methylenetetrahydrofolate + 3-Methyl-2-oxobutanoic acid + H2O <=> Tetrahydrofolate + 2-Dehydropantoate (R01226, EC 2.1.2.11). Catalysed by 3-methyl-2-oxobutanoate hydroxymethyltransferase: panB (VW41_03690).
3) 2-Dehydropantoate <=> (R)-Pantoate. (R)-Pantoate + NADP+ <=> 2-Dehydropantoate + NADPH + H+ (R02472, EC 1.1.1.169). Catalysed by 2-dehydropantoate 2-reductase: VW41_04805, VW41_18565.
4) New starting compound: L-Aspartate <=> beta-Alanine. L-Aspartate <=> beta-Alanine + CO2 (R00489, EC 4.1.1.11). Catalysed by aspartate 1-decarboxylase: VW41_03680.
5) (R)-Pantoate + beta-Alanine <=> Pantothenate. ATP + (R)-Pantoate + beta-Alanine <=> AMP + Diphosphate + Pantothenate (R02473, EC 6.3.2.1). Catalysed by pantoate--beta-alanine ligase: panC (VW41_03685).

## Coenzyme A biosynthesis, pantothenate => CoA (module M00120, complete in this genome)
1) Pantothenate <=> D-4'-Phosphopantothenate. ATP + Pantothenate <=> ADP + D-4'-Phosphopantothenate (R03018, EC 2.7.1.33). Catalysed by type I pantothenate kinase: VW41_18250.
2) D-4'-Phosphopantothenate <=> (R)-4'-Phosphopantothenoyl-L-cysteine. CTP + D-4'-Phosphopantothenate + L-Cysteine <=> CMP + Diphosphate + (R)-4'-Phosphopantothenoyl-L-cysteine (R04231, EC 6.3.2.5). Catalysed by phosphopantothenoylcysteine decarboxylase / phosphopantothenate---cysteine ligase: VW41_00180.
3) (R)-4'-Phosphopantothenoyl-L-cysteine <=> Pantetheine 4'-phosphate. (R)-4'-Phosphopantothenoyl-L-cysteine <=> Pantetheine 4'-phosphate + CO2 (R03269, EC 4.1.1.36). Catalysed by phosphopantothenoylcysteine decarboxylase / phosphopantothenate---cysteine ligase: VW41_00180.
4) Pantetheine 4'-phosphate <=> Dephospho-CoA. ATP + Pantetheine 4'-phosphate <=> Diphosphate + Dephospho-CoA (R03035, EC 2.7.7.3). Catalysed by pantetheine-phosphate adenylyltransferase: coaD (VW41_00205).
5) Dephospho-CoA <=> CoA. ATP + Dephospho-CoA <=> ADP + CoA (R00130, EC 2.7.1.24). Catalysed by dephospho-CoA kinase: coaE (VW41_03560).

## Biotin biosynthesis, pimeloyl-ACP/CoA => biotin (module M00123, complete in this genome)
1) Pimeloyl-[acyl-carrier protein] <=> 8-Amino-7-oxononanoate. Pimeloyl-[acyl-carrier protein] + L-Alanine <=> 8-Amino-7-oxononanoate + Acyl-carrier protein + CO2 (R10124, EC 2.3.1.47). Catalysed by 8-amino-7-oxononanoate synthase: VW41_06190.
2) New starting compound: Pimeloyl-CoA <=> 8-Amino-7-oxononanoate. Pimeloyl-CoA + L-Alanine <=> 8-Amino-7-oxononanoate + CoA + CO2 (R03210, EC 2.3.1.47). Catalysed by 8-amino-7-oxononanoate synthase: VW41_06190.
3) 8-Amino-7-oxononanoate <=> 7,8-Diaminononanoate. S-Adenosyl-L-methionine + 8-Amino-7-oxononanoate <=> S-Adenosyl-4-methylthio-2-oxobutanoate + 7,8-Diaminononanoate (R03231, EC 2.6.1.62). Catalysed by adenosylmethionine---8-amino-7-oxononanoate aminotransferase: VW41_06180.
4) 7,8-Diaminononanoate <=> Dethiobiotin. ATP + 7,8-Diaminononanoate + CO2 <=> ADP + Orthophosphate + Dethiobiotin (R03182, EC 6.3.3.3). Catalysed by dethiobiotin synthetase: bioD (VW41_06200), VW41_10150.
5) Dethiobiotin <=> Biotin. Dethiobiotin + Sulfur donor + 2 S-Adenosyl-L-methionine + 2 e- + 2 H+ <=> Biotin + 2 L-Methionine + 2 5'-Deoxyadenosine (R01078, EC 2.8.1.6). Catalysed by biotin synthase: VW41_06185.

## Galactonate degradation, De Ley-Doudoroff pathway, galactonate => glycerate-3P (module M00552, complete in this genome)
1) D-Galactonate <=> 2-Dehydro-3-deoxy-D-galactonate. D-Galactonate <=> 2-Dehydro-3-deoxy-D-galactonate + H2O (R03033, EC 4.2.1.6). Catalysed by galactonate dehydratase: VW41_22915.
2) 2-Dehydro-3-deoxy-D-galactonate <=> 2-Dehydro-3-deoxy-6-phospho-D-galactonate. ATP + 2-Dehydro-3-deoxy-D-galactonate <=> ADP + 2-Dehydro-3-deoxy-6-phospho-D-galactonate (R03387, EC 2.7.1.58). Catalysed by 2-dehydro-3-deoxygalactonokinase: VW41_01145, VW41_03280, VW41_22925.
3) 2-Dehydro-3-deoxy-6-phospho-D-galactonate <=> D-Glyceraldehyde 3-phosphate. 2-Dehydro-3-deoxy-6-phospho-D-galactonate <=> Pyruvate + D-Glyceraldehyde 3-phosphate (R01064, EC 4.1.2.21). Catalysed by 2-dehydro-3-deoxyphosphogalactonate aldolase: VW41_01150, VW41_03275, VW41_22920.
4) D-Glyceraldehyde 3-phosphate <=> 3-Phospho-D-glyceroyl phosphate. Reaction R01061 (VW41_08750, VW41_12830), as in step 6 of module M00001.
5) 3-Phospho-D-glyceroyl phosphate <=> 3-Phospho-D-glycerate. Reaction R01512 (VW41_20035), as in step 7 of module M00001.

## Arginine succinyltransferase pathway, arginine => glutamate (module M00879, complete in this genome)
1) L-Arginine <=> N2-Succinyl-L-arginine. Succinyl-CoA + L-Arginine <=> CoA + N2-Succinyl-L-arginine (R00832, EC 2.3.1.109). Catalysed by arginine N-succinyltransferase: VW41_08870.
2) N2-Succinyl-L-arginine <=> N2-Succinyl-L-ornithine. N2-Succinyl-L-arginine + 2 H2O <=> N2-Succinyl-L-ornithine + CO2 + 2 Ammonia (R04189, EC 3.5.3.23). Catalysed by succinylarginine dihydrolase: VW41_08880.
3) N2-Succinyl-L-ornithine <=> N-Succinyl-L-glutamate 5-semialdehyde. N2-Succinyl-L-ornithine + 2-Oxoglutarate <=> N-Succinyl-L-glutamate 5-semialdehyde + L-Glutamate (R04217, EC 2.6.1.81). Catalysed by succinylornithine aminotransferase: VW41_08865.
4) N-Succinyl-L-glutamate 5-semialdehyde <=> N-Succinyl-L-glutamate. N-Succinyl-L-glutamate 5-semialdehyde + NAD+ + H2O <=> N-Succinyl-L-glutamate + NADH + H+ (R05049, EC 1.2.1.71). Catalysed by succinylglutamic semialdehyde dehydrogenase: astD (VW41_08875).
5) N-Succinyl-L-glutamate <=> L-Glutamate. N-Succinyl-L-glutamate + H2O <=> L-Glutamate + Succinate (R00411, EC 3.5.1.96). Catalysed by succinylglutamate desuccinylase: VW41_08885.

## Molybdenum cofactor biosynthesis, GTP => molybdenum cofactor (module M00880, complete in this genome)
1) GTP <=> (8S)-3',8-Cyclo-7,8-dihydroguanosine 5'-triphosphate. GTP + S-Adenosyl-L-methionine + Reduced acceptor <=> (8S)-3',8-Cyclo-7,8-dihydroguanosine 5'-triphosphate + 5'-Deoxyadenosine + L-Methionine + Acceptor (R09394, EC 4.1.99.22). Catalysed by GTP 3',8-cyclase: moaA (VW41_06225).
2) (8S)-3',8-Cyclo-7,8-dihydroguanosine 5'-triphosphate <=> Precursor Z. (8S)-3',8-Cyclo-7,8-dihydroguanosine 5'-triphosphate + H2O <=> Precursor Z + Diphosphate (R11372, EC 4.6.1.17). Catalysed by cyclic pyranopterin monophosphate synthase: moaC (VW41_06235).
3) Precursor Z <=> Molybdopterin. Precursor Z + 2 Thiocarboxy-[sulfur-carrier protein] <=> Molybdopterin + 2 Sulfur-carrier protein (R09395, EC 2.8.1.12). Catalysed by molybdopterin synthase catalytic subunit: moaE (VW41_06245).
4) Molybdopterin <=> Adenylated molybdopterin. ATP + Molybdopterin <=> Diphosphate + Adenylated molybdopterin (R09726, EC 2.7.7.75). Catalysed by molybdopterin adenylyltransferase: VW41_06230; molybdopterin adenylyltransferase: mogA (VW41_03150).
5) Adenylated molybdopterin <=> Molybdoenzyme molybdenum cofactor. Adenylated molybdopterin + Molybdate <=> Molybdoenzyme molybdenum cofactor + AMP + H2O (R09735, EC 2.10.1.1). Catalysed by molybdopterin molybdotransferase: VW41_15090.

## Methionine degradation (module M00035, complete in this genome)
1) L-Methionine <=> S-Adenosyl-L-methionine. Orthophosphate + Diphosphate + S-Adenosyl-L-methionine <=> ATP + L-Methionine + H2O (R00177, EC 2.5.1.6). Catalysed by S-adenosylmethionine synthetase: VW41_20065.
2) S-Adenosyl-L-methionine <=> S-Adenosyl-L-homocysteine. S-Adenosyl-L-methionine + DNA cytosine <=> S-Adenosyl-L-homocysteine + 5-Methylcytosine in DNA (R04858, EC 2.1.1.37). Catalysed by DNA (cytosine-5)-methyltransferase 1: VW41_01990, VW41_13840.
3) S-Adenosyl-L-homocysteine <=> L-Homocysteine. S-Adenosyl-L-homocysteine + H2O <=> Adenosine + L-Homocysteine (R00192, EC 3.13.2.1). Catalysed by adenosylhomocysteinase: VW41_02615.
4) L-Serine + L-Homocysteine <=> L-Cystathionine. L-Serine + L-Homocysteine <=> L-Cystathionine + H2O (R01290, EC 4.2.1.22). Catalysed by cystathionine beta-synthase: VW41_11525.

## Adenine ribonucleotide biosynthesis, IMP => ADP,ATP (module M00049, complete in this genome)
1) IMP <=> N6-(1,2-Dicarboxyethyl)-AMP. GTP + IMP + L-Aspartate <=> GDP + Orthophosphate + N6-(1,2-Dicarboxyethyl)-AMP (R01135, EC 6.3.4.4). Catalysed by adenylosuccinate synthase: VW41_02115.
2) N6-(1,2-Dicarboxyethyl)-AMP <=> AMP. N6-(1,2-Dicarboxyethyl)-AMP <=> Fumarate + AMP (R01083, EC 4.3.2.2). Catalysed by adenylosuccinate lyase: VW41_08475.
3) AMP <=> ADP. ATP + AMP <=> 2 ADP (R00127, EC 2.7.4.3). Catalysed by adenylate kinase: adk (VW41_16675).
4) ADP <=> ATP. ATP + NDP <=> ADP + Nucleoside triphosphate (R00331, EC 2.7.4.6). Catalysed by nucleoside-diphosphate kinase: VW41_17140.

## CMP-KDO biosynthesis, ribulose-5P => CMP-KDO (module M00063, complete in this genome)
1) D-Ribulose 5-phosphate <=> D-Arabinose 5-phosphate. D-Arabinose 5-phosphate <=> D-Ribulose 5-phosphate (R01530, EC 5.3.1.13). Catalysed by arabinose-5-phosphate isomerase: VW41_21205.
2) D-Arabinose 5-phosphate <=> 3-Deoxy-D-manno-octulosonate 8-phosphate. 3-Deoxy-D-manno-octulosonate 8-phosphate + Orthophosphate <=> Phosphoenolpyruvate + D-Arabinose 5-phosphate + H2O (R03254, EC 2.5.1.55). Catalysed by 2-dehydro-3-deoxyphosphooctonate aldolase (KDO 8-P synthase): VW41_12635.
3) 3-Deoxy-D-manno-octulosonate 8-phosphate <=> 3-Deoxy-D-manno-octulosonate. 3-Deoxy-D-manno-octulosonate 8-phosphate + H2O <=> 3-Deoxy-D-manno-octulosonate + Orthophosphate (R03350, EC 3.1.3.45). Catalysed by 3-deoxy-D-manno-octulosonate 8-phosphate phosphatase (KDO 8-P phosphatase): VW41_21210.
4) 3-Deoxy-D-manno-octulosonate <=> CMP-3-deoxy-D-manno-octulosonate. CTP + 3-Deoxy-D-manno-octulosonate <=> Diphosphate + CMP-3-deoxy-D-manno-octulosonate (R03351, EC 2.7.7.38). Catalysed by 3-deoxy-manno-octulosonate cytidylyltransferase (CMP-KDO synthetase): VW41_07240.

## Assimilatory sulfate reduction, sulfate => H2S (module M00176, complete in this genome)
1) Sulfate <=> Adenylyl sulfate. ATP + Sulfate <=> Diphosphate + Adenylyl sulfate (R00529, EC 2.7.7.4). Catalysed by sulfate adenylyltransferase subunit 1: cysN (VW41_19025); sulfate adenylyltransferase subunit 2: VW41_19030.
2) Adenylyl sulfate <=> 3'-Phosphoadenylyl sulfate. ATP + Adenylyl sulfate <=> ADP + 3'-Phosphoadenylyl sulfate (R00509, EC 2.7.1.25). Catalysed by adenylylsulfate kinase: VW41_19020.
3) 3'-Phosphoadenylyl sulfate <=> Sulfite. Thioredoxin + 3'-Phosphoadenylyl sulfate <=> Thioredoxin disulfide + Sulfite + Adenosine 3',5'-bisphosphate (R02021, EC 1.8.4.8). Catalysed by phosphoadenosine phosphosulfate reductase: VW41_19040.
4) Sulfite <=> Hydrogen sulfide. Hydrogen sulfide + 3 NADP+ + 3 H2O <=> Sulfite + 3 NADPH + 3 H+ (R00858, EC 1.8.1.2). Catalysed by sulfite reductase (NADPH) flavoprotein alpha-component: cysJ (VW41_19050); sulfite reductase (NADPH) hemoprotein beta-component: VW41_19045.

## Glycine cleavage system (module M00621, complete in this genome)
1) Glycine + Lipoylprotein <=> [Protein]-S8-aminomethyldihydrolipoyllysine + CO2 (R03425, EC 1.4.4.2). Catalysed by glycine cleavage system P protein (glycine dehydrogenase): VW41_19930.
2) [Protein]-S8-aminomethyldihydrolipoyllysine + Tetrahydrofolate <=> Dihydrolipoylprotein + 5,10-Methylenetetrahydrofolate + Ammonia (R04125, EC 2.1.2.10). Catalysed by glycine cleavage system T protein (aminomethyltransferase): gcvT (VW41_19940).
3) Dihydrolipoylprotein <=> Lipoylprotein. Dihydrolipoylprotein + NAD+ <=> Lipoylprotein + NADH + H+ (R03815, EC 1.8.1.4). Catalysed by dihydrolipoyl dehydrogenase: VW41_03620.
4) From the substrate of step 2: Glycine + Tetrahydrofolate <=> Ammonia + 5,10-Methylenetetrahydrofolate. Glycine + Tetrahydrofolate + NAD+ <=> 5,10-Methylenetetrahydrofolate + Ammonia + CO2 + NADH + H+ (R01221, EC 1.4.1.27). Catalysed by glycine cleavage system P protein (glycine dehydrogenase): VW41_19930; dihydrolipoyl dehydrogenase: VW41_03620; glycine cleavage system T protein (aminomethyltransferase): gcvT; glycine cleavage system H protein: VW41_19935.

## Galactose degradation, Leloir pathway, galactose => alpha-D-glucose-1P (module M00632, complete in this genome)
1) D-Galactose <=> alpha-D-Galactose (R10619, EC 5.1.3.3). Catalysed by aldose 1-epimerase: galM (VW41_06110), VW41_17245.
2) alpha-D-Galactose <=> alpha-D-Galactose 1-phosphate. ATP + alpha-D-Galactose <=> ADP + alpha-D-Galactose 1-phosphate (R01092, EC 2.7.1.6). Catalysed by galactokinase: VW41_06115.
3) alpha-D-Galactose 1-phosphate + UDP-glucose <=> UDP-alpha-D-galactose + D-Glucose 1-phosphate. UDP-glucose + alpha-D-Galactose 1-phosphate <=> D-Glucose 1-phosphate + UDP-alpha-D-galactose (R00955, EC 2.7.7.12). Catalysed by UDPglucose--hexose-1-phosphate uridylyltransferase: VW41_06120.
4) UDP-alpha-D-galactose <=> UDP-glucose. UDP-glucose <=> UDP-alpha-D-galactose (R00291, EC 5.1.3.2). Catalysed by UDP-glucose 4-epimerase: VW41_06125.

## Dissimilatory nitrate reduction, nitrate => ammonia (module M00530, complete in this genome)
1) Nitrate <=> Nitrite. Nitrite + Acceptor + H2O <=> Nitrate + Reduced acceptor (R00798, EC 1.7.99.-). Catalysed by nitrate reductase / nitrite oxidoreductase, alpha subunit: narZ (VW41_12585); nitrate reductase / nitrite oxidoreductase, beta subunit: narH (VW41_12580); nitrate reductase gamma subunit: narI (VW41_12570); nitrate reductase (cytochrome): VW41_16380; nitrate reductase (cytochrome), electron transfer subunit: napB (VW41_16365). Alternatively: Nitrate + Hydroquinone <=> Nitrite + Quinone + H2O (R09497, EC 1.7.5.1). Catalysed by nitrate reductase / nitrite oxidoreductase, alpha subunit: narZ; nitrate reductase / nitrite oxidoreductase, beta subunit: narH; nitrate reductase gamma subunit: narI. Alternatively: 2 Ferrocytochrome + Nitrate <=> 2 Ferricytochrome + Nitrite + H2O (R03071, EC 1.9.6.1). Catalysed by nitrate reductase (cytochrome): VW41_16380.
2) Nitrite <=> Ammonia. Ammonia + 3 NAD+ + 2 H2O <=> Nitrite + 3 NADH + 3 H+ (R00787, EC 1.7.1.15). Catalysed by nitrite reductase (NADH) large subunit: VW41_21915; nitrite reductase (NADH) small subunit: nirD (VW41_21920).

## Leucine biosynthesis, 2-oxoisovalerate => 2-oxoisocaproate (module M00432, complete in this genome)
1) 3-Methyl-2-oxobutanoic acid + Acetyl-CoA <=> alpha-Isopropylmalate. alpha-Isopropylmalate + CoA <=> Acetyl-CoA + 3-Methyl-2-oxobutanoic acid + H2O (R01213, EC 2.3.3.13). Catalysed by 2-isopropylmalate synthase: VW41_03430, VW41_18705.
2) alpha-Isopropylmalate => (2R,3S)-3-Isopropylmalate. alpha-Isopropylmalate <=> 2-Isopropylmaleate + H2O (R03968, EC 4.2.1.33). Catalysed by 3-isopropylmalate/(R)-2-methylmalate dehydratase large subunit: VW41_03420, VW41_11085; 3-isopropylmalate/(R)-2-methylmalate dehydratase small subunit: leuD (VW41_03415), VW41_11080. Then: (2R,3S)-3-Isopropylmalate <=> 2-Isopropylmaleate + H2O (R04001, EC 4.2.1.33). Catalysed by 3-isopropylmalate/(R)-2-methylmalate dehydratase large subunit: VW41_03420, VW41_11085; 3-isopropylmalate/(R)-2-methylmalate dehydratase small subunit: leuD, VW41_11080.
3) (2R,3S)-3-Isopropylmalate <=> 4-Methyl-2-oxopentanoate. (2R,3S)-3-Isopropylmalate + NAD+ <=> (2S)-2-Isopropyl-3-oxosuccinate + NADH + H+ (R04426, EC 1.1.1.85). Catalysed by 3-isopropylmalate dehydrogenase: VW41_03425. Then: 4-Methyl-2-oxopentanoate + CO2 <=> (2S)-2-Isopropyl-3-oxosuccinate (R01652). Non-enzymatic.

## Fatty acid biosynthesis, initiation (module M00082, complete in this genome)
1) Acetyl-CoA <=> Malonyl-CoA. ATP + Acetyl-CoA + HCO3- <=> ADP + Orthophosphate + Malonyl-CoA (R00742, EC 6.4.1.2). Catalysed by acetyl-CoA carboxylase, biotin carboxylase subunit: VW41_21455; acetyl-CoA carboxylase carboxyl transferase subunit alpha: VW41_03895; acetyl-CoA carboxylase carboxyl transferase subunit beta: VW41_15805; acetyl-CoA carboxylase biotin carboxyl carrier protein: VW41_21450; acetyl-CoA/propionyl-CoA/long-chain acyl-CoA carboxylase, biotin carboxylase, biotin carboxyl carrier protein: VW41_06490.
2) Malonyl-CoA <=> Malonyl-[acyl-carrier protein]. Malonyl-CoA + Acyl-carrier protein <=> CoA + Malonyl-[acyl-carrier protein] (R01626, EC 2.3.1.39). Catalysed by [acyl-carrier-protein] S-malonyltransferase: VW41_08160.
3) From the substrate of step 1: Acetyl-CoA <=> Acetyl-[acyl-carrier protein]. Reaction R01624. No gene is listed for this step.
4) Acetyl-[acyl-carrier protein] + Malonyl-[acyl-carrier protein] <=> Acetoacetyl-[acp]. Reaction R04355 (VW41_06865, VW41_08175, VW41_19520), as in step 1 of module M00083.
- Alternative to steps 3-4: Acetyl-CoA + Malonyl-[acyl-carrier protein] <=> Acetoacetyl-[acp]. Acetyl-CoA + Malonyl-[acyl-carrier protein] <=> Acetoacetyl-[acp] + CoA + CO2 (R10707, EC 2.3.1.180). Catalysed by 3-oxoacyl-[acyl-carrier-protein] synthase III: VW41_08155.

## dTDP-L-Rha biosynthesis, Glc-1P => dTDP-L-Rha (module M00793, complete in this genome)
1) D-Glucose 1-phosphate <=> dTDP-glucose. dTTP + D-Glucose 1-phosphate <=> Diphosphate + dTDP-glucose (R02328, EC 2.7.7.24). Catalysed by glucose-1-phosphate thymidylyltransferase: VW41_14665.
2) dTDP-glucose <=> dTDP-4-oxo-6-deoxy-D-glucose. dTDP-glucose <=> dTDP-4-oxo-6-deoxy-D-glucose + H2O (R06513, EC 4.2.1.46). Catalysed by dTDP-glucose 4,6-dehydratase: VW41_14670.
3) dTDP-4-oxo-6-deoxy-D-glucose <=> dTDP-4-dehydro-beta-L-rhamnose (R06514, EC 5.1.3.13). Catalysed by dTDP-4-dehydrorhamnose 3,5-epimerase: VW41_14655.
4) dTDP-4-dehydro-beta-L-rhamnose <=> dTDP-L-rhamnose. dTDP-L-rhamnose + NADP+ <=> dTDP-4-dehydro-beta-L-rhamnose + NADPH + H+ (R02777, EC 1.1.1.133). Catalysed by dTDP-4-dehydrorhamnose reductase: VW41_14660.

## Glycogen biosynthesis, glucose-1P => glycogen/starch (module M00854, complete in this genome)
1) D-Glucose 1-phosphate <=> UDP-glucose. UTP + D-Glucose 1-phosphate <=> Diphosphate + UDP-glucose (R00289, EC 2.7.7.9). Catalysed by UTP--glucose-1-phosphate uridylyltransferase: VW41_12485, VW41_14675.
2) UDP-glucose <=> Amylose. Reaction R00292. No gene is listed for this step.
3) From the substrate of step 1: D-Glucose 1-phosphate <=> ADP-glucose. ATP + D-Glucose 1-phosphate <=> Diphosphate + ADP-glucose (R00948, EC 2.7.7.27). Catalysed by glucose-1-phosphate adenylyltransferase: glgC (VW41_22165).
4) ADP-glucose <=> Amylose. ADP-glucose + Amylose <=> ADP + Amylose (R02421, EC 2.4.1.21). Catalysed by starch synthase: glgA (VW41_22160).
5) Amylose <=> Starch (R02110, EC 2.4.1.18). Catalysed by 1,4-alpha-glucan branching enzyme: VW41_22175.

## Lipoic acid biosynthesis, plants and bacteria, octanoyl-ACP => dihydrolipoyl-E2/H (module M00881, complete in this genome)
1) Octanoyl-[acp] <=> [Lipoyl-carrier protein E2]-N6-octanoyl-L-lysine. Octanoyl-[acp] + Lipoyl-carrier protein E2 <=> [Lipoyl-carrier protein E2]-N6-octanoyl-L-lysine + Acyl-carrier protein (R12427, EC 2.3.1.181). Catalysed by lipoyl(octanoyl) transferase: VW41_05680.
2) [Lipoyl-carrier protein E2]-N6-octanoyl-L-lysine <=> Enzyme N6-(dihydrolipoyl)lysine. [Lipoyl-carrier protein E2]-N6-octanoyl-L-lysine + [Fe-S] cluster scaffold protein carrying a [4Fe-4S]2+ cluster + 2 S-Adenosyl-L-methionine + 2 Reduced [2Fe-2S] ferredoxin + 8 H+ <=> Enzyme N6-(dihydrolipoyl)lysine + [Fe-S] cluster scaffold protein + 2 Hydrogen sulfide + 4 Fe2+ + 2 L-Methionine + 2 5'-Deoxyadenosine + 2 Oxidized [2Fe-2S] ferredoxin (R12423, EC 2.8.1.8). Catalysed by lipoyl synthase: VW41_05670.
3) From the substrate of step 1: Octanoyl-[acp] <=> [Glycine cleavage system H]-N6-octanoyl-L-lysine. Octanoyl-[acp] + Glycine cleavage system H <=> [Glycine cleavage system H]-N6-octanoyl-L-lysine + Acyl-carrier protein (R12428, EC 2.3.1.181). Catalysed by lipoyl(octanoyl) transferase: VW41_05680.
4) [Glycine cleavage system H]-N6-octanoyl-L-lysine <=> Dihydrolipoylprotein. [Glycine cleavage system H]-N6-octanoyl-L-lysine + [Fe-S] cluster scaffold protein carrying a [4Fe-4S]2+ cluster + 2 S-Adenosyl-L-methionine + 2 Reduced [2Fe-2S] ferredoxin + 8 H+ <=> Dihydrolipoylprotein + [Fe-S] cluster scaffold protein + 2 Hydrogen sulfide + 4 Fe2+ + 2 L-Methionine + 2 5'-Deoxyadenosine + 2 Oxidized [2Fe-2S] ferredoxin (R12424, EC 2.8.1.8). Catalysed by lipoyl synthase: VW41_05670.

## Aerobactin biosynthesis, lysine => aerobactin (module M00918, complete in this genome)
1) L-Lysine <=> N6-Hydroxy-L-lysine. L-Lysine + Oxygen + NADPH + H+ <=> N6-Hydroxy-L-lysine + NADP+ + H2O (R00448, EC 1.14.13.59). Catalysed by lysine N6-hydroxylase: VW41_08305.
2) N6-Hydroxy-L-lysine <=> N6-Acetyl-N6-hydroxy-L-lysine. Acetyl-CoA + N6-Hydroxy-L-lysine <=> CoA + N6-Acetyl-N6-hydroxy-L-lysine (R03168, EC 2.3.1.102). Catalysed by acetyl CoA:N6-hydroxylysine acetyl transferase: VW41_08315.
3) N6-Acetyl-N6-hydroxy-L-lysine + Citrate <=> N2-Citryl-N6-acetyl-N6-hydroxy-L-lysine. Citrate + N6-Acetyl-N6-hydroxy-L-lysine + ATP <=> N2-Citryl-N6-acetyl-N6-hydroxy-L-lysine + AMP + Diphosphate (R10090, EC 6.3.2.38). Catalysed by N2-citryl-N6-acetyl-N6-hydroxylysine synthase: VW41_08320.
